One subsystem of ccme_p (ZOROLOLO/Chroococcidiopsis_GEM), a genome-scale metabolic model of an organism or community that the file does not name: 7 reactions and 6 genes.

reaction | equation | compartment | EC | gene rule | PMID
NAD+ phosphohydrolase | H2O + NAD → 2 H+ + AMP + Nicotinamide ribonucleotide | cytosol | 3.6.1.23, 3.6.1.9 | NZ_CP083761_1_1803 or NZ_CP083761_1_2041 or NZ_CP083761_1_5256 | -
ATP:nicotinamide-nucleotide adenylyltransferase | ATP + Nicotinamide ribonucleotide ⇌ PPi + NAD | cytosol | 2.7.7.18 | NZ_CP083761_1_80 | -
Nicotinamide-D-ribonucleotide amidohydrolase | H2O + Nicotinamide ribonucleotide → NH3 + Nicotinate ribonucleotide | cytosol | 3.5.1.42 | NZ_CP083761_1_2807 | -
ATP:nicotinamide-nucleotide adenylyltransferase | ATP + Nicotinate ribonucleotide ⇌ PPi + Deamido-NAD | cytosol | 2.7.7.18 | NZ_CP083761_1_80 | -
deamido-NAD+:ammonia ligase (AMP-forming) | NH3 + ATP + Deamido-NAD → PPi + 2 H+ + NAD + AMP | cytosol | 6.3.5.1 | NZ_CP083761_1_380 | -
Deamido-NAD+:L-glutamine amido-ligase (AMP-forming) | H2O + ATP + Deamido-NAD + L-Glutamine → PPi + 2 H+ + NAD + AMP + L-Glutamate | cytosol | 6.3.5.1 | NZ_CP083761_1_380 | -
Deamino-NAD+ nucleotidohydrolase | H2O + Deamido-NAD → 2 H+ + AMP + Nicotinate ribonucleotide | cytosol | 3.6.1.23, 3.6.1.9 | NZ_CP083761_1_1803 or NZ_CP083761_1_2041 or NZ_CP083761_1_5256 | -

Genes: NZ_CP083761_1_1803, NZ_CP083761_1_2041, NZ_CP083761_1_5256, NZ_CP083761_1_80, NZ_CP083761_1_380, NZ_CP083761_1_2807

Subsystem: NAD salvage pathway II (PNC IV cycle)